One subsystem of Path2Models BMID000000140392, a genome-scale metabolic model of Desulfomicrobium baculatum (strain DSM 4028 / VKM B-1378): 12 reactions and 13 genes.
The model assigns no subsystems; reactions are grouped by the KEGG pathway of their KEGG reaction, so a group may be only a fragment of its pathway. Arrows are two-way because the pipeline did not curate directions.

- CO(2) + D-ribulose 5-phosphate(2-) + NADPH <=> 6-phosphonatooxy-D-gluconate + NADP(+) in the intracellular. 6-phospho-D-gluconate:NADP+ 2-oxidoreductase (decarboxylating) (EC 1.1.1.-, 1.1.1.44), encoded by Dbac_0340 or MetaCyc_GI50_357_MONOMER or MetaCyc_GI50_2191_MONOMER.
- H(+) + 6-O-phosphono-D-glucono-1,5-lactone + NADPH <=> NADP(+) + beta-D-glucose 6-phosphate(2-) in the intracellular. D-glucose-6-phosphate:NADP+ 1-oxidoreductase (EC 1.1.1.49), encoded by Dbac_0184 or MetaCyc_GI50_188_MONOMER.
- CO(2) + 2-oxoglutarate + NADPH <=> NADP(+) + isocitrate(3-) in the intracellular. Isocitrate:NADP+ oxidoreductase (decarboxylating) (EC 1.1.1.42), encoded by Dbac_1985.
- H(+) + glutathione disulfide(2-) + NADPH <=> NADP(+) + 2 glutathione in the intracellular. glutathione:NADP+ oxidoreductase (EC 1.6.4.2, 1.8.1.7), encoded by Dbac_1885.
- H(+) + an L-amino acid + glutathione <=> 5-L-glutamyl amino acid + L-cysteinylglycine in the intracellular. glutathione:L-amino-acid 5-glutamyltransferase (EC 2.3.2.2), no gene assigned.
- H(+) + an L-amino acid + 5-oxo-L-prolinate <=> 5-L-glutamyl amino acid in the intracellular. (5-L-Glutamyl)-L-amino-acid 5-glutamyltransferase (cyclizing) (EC 2.3.2.4), no gene assigned.
- H2O + L-cysteinylglycine <=> glycine + L-cysteine zwitterion in the intracellular. L-cysteinylglycine dipeptidase (EC 3.4.11.1, 3.4.11.2, 3.4.11.23, 3.4.13.-, 3.4.13.18, 3.4.13.3), encoded by Dbac_2057 or MetaCyc_GI50_2102_MONOMER.
- H2O + R-S-Cysteinylglycine <=> S-alkyl-L-cysteine + glycine in the intracellular. R04951 (EC 3.4.11.1, 3.4.11.2, 3.4.11.23, 3.4.13.-), encoded by Dbac_2057.
- H(+) + 5'-S-methyl-5'-thioadenosine + spermine(4+) <=> spermidine(3+) + S-adenosylmethioninaminium in the intracellular. S-adenosylmethioninamine:spermidine 3-aminopropyltransferase (EC 2.5.1.16, 2.5.1.22), encoded by Dbac_0899 or MetaCyc_GI50_925_MONOMER.
- H(+) + spermidine(3+) + 5'-S-methyl-5'-thioadenosine <=> putrescine + S-adenosylmethioninaminium in the intracellular. S-adenosylmethioninamine:putrescine 3-aminopropyltransferase (EC 2.5.1.16), encoded by Dbac_0899.
- H(+) + 5'-S-methyl-5'-thioadenosine + aminopropylcadaverine <=> S-adenosylmethioninaminium + cadaverine in the intracellular. S-adenosylmethioninamine:cadaverine 3-aminopropyltransferase (EC 2.5.1.16), encoded by Dbac_0899.
- 2 H2O + ATP + 5-oxo-L-prolinate <=> H(+) + ADP + L-glutamate + phosphate in the intracellular. 5-oxo-L-proline amidohydrolase (ATP-hydrolysing) (EC 3.5.2.9), encoded by MetaCyc_GI50_191_MONOMER or MetaCyc_GI50_804_MONOMER.

Genes: Dbac_0340, MetaCyc_GI50_357_MONOMER, MetaCyc_GI50_2191_MONOMER, Dbac_0184, MetaCyc_GI50_188_MONOMER, Dbac_0899, MetaCyc_GI50_925_MONOMER, Dbac_1985, Dbac_1885, Dbac_2057, MetaCyc_GI50_2102_MONOMER, MetaCyc_GI50_191_MONOMER, MetaCyc_GI50_804_MONOMER

Subsystem: Glutathione metabolism